Ubiquinone and other terpenoid-quinone biosynthesis in Francisella tularensis subsp. tularensis SCHU S4
Subsystem of KBase model GCF_000008985.1, a genome-scale metabolic model of Francisella tularensis subsp. tularensis SCHU S4. It holds 14 reactions and 9 genes.
The model file names no subsystems; reactions are grouped by the subsystem or pathway that their identifiers have in BiGG, VMH, KEGG or MetaCyc, so a group may be only a fragment of its pathway.

- 2-Oxoglutarate + L-Tyrosine ⇌ L-Glutamate + p-hydroxyphenylpyruvate in the cytosol. L-Tyrosine:2-oxoglutarate aminotransferase (EC 2.6.1.1, 2.6.1.5, 2.6.1.57), encoded by FTT_1413 and FTT_0884c and FTT_1165c.
- Chorismate → Pyruvate + 4-Hydroxybenzoate in the cytosol. chorismate pyruvate-lyase (4-hydroxybenzoate-forming) (EC 4.1.3.40), encoded by FTT_0857c.
- 4-Hydroxybenzoate + Solanesyl diphosphate ⇌ PPi + H+ + Nonaprenyl-4-hydroxybenzoate in the cytosol. solanesyl-diphosphate:4-hydroxybenzoate nonaprenyltransferase (EC 2.5.1.39), encoded by FTT_0856c.
- 4-Hydroxybenzoate + Farnesylfarnesylgeraniol → PPi + H+ + 3-Octaprenyl-4-hydroxybenzoate in the cytosol. all-trans-octaprenyl-diphosphate:4-hydroxybenzoate 3-octaprenyltransferase (EC 2.5.1.-, 2.5.1.39), encoded by FTT_0856c.
- H+ + 3-Octaprenyl-4-hydroxybenzoate → CO2 + 2-Octaprenylphenol in the cytosol. 3-octaprenyl-4-hydroxybenzoate carboxy-lyase (EC 4.1.1.-), no gene assigned.
- NADPH + O2 + H+ + 2-Octaprenylphenol → H2O + NADP + 2-Octaprenyl-6-hydroxyphenol in the cytosol. rxn03394 (EC 1.14.13.-), encoded by FTT_1298.
- S-Adenosyl-L-methionine + 2-Octaprenyl-6-hydroxyphenol ⇌ S-Adenosyl-homocysteine + H+ + 2-Octaprenyl-6-methoxyphenol in the cytosol. S-adenosyl-L-methionine:3-(all-trans-octaprenyl)benzene-1,2-diol 2-O-methyltransferase (EC 2.1.1.222), encoded by FTT_1590c.
- S-Adenosyl-L-methionine + 2-Octaprenyl-3-methyl-5-hydroxy-6-methoxy-1,4-benzoquinone ⇌ S-Adenosyl-homocysteine + H+ + Ubiquinone-8 in the cytosol. 3-demethylubiquinone-9 3-o-methyltransferase (EC 2.1.1.64), encoded by FTT_1590c.
- SHCHC → H2O + Succinylbenzoate in the cytosol. (1R,6R)-6-hydroxy-2-succinylcyclohexa-2,4-diene-1-carboxylate hydrolyase (2-succinylbenzoate-forming) (EC 4.2.1.113), no gene assigned.
- ATP + CoA + Succinylbenzoate → PPi + AMP + H+ + Succinylbenzoyl-CoA in the cytosol. O-Succinylbenzoate:CoA ligase (AMP-forming) (EC 6.2.1.26), encoded by FTT_0944.
- Succinylbenzoyl-CoA → CoA + 1-4-Dihydroxy-2-naphthoate in the cytosol. O-Succinylbenzoyl-CoA 1,4-dihydroxy-2-naphthoate-lyase (EC 4.1.3.36), no gene assigned.
- S-Adenosyl-L-methionine + 2-Octaprenyl-6-methoxy-1,4-benzoquinone → S-Adenosyl-homocysteine + H+ + 2-Octaprenyl-3-methyl-6-methoxy-1,4-benzoquinone in the cytosol. rxn03397_c0 (EC 2.1.1.201), no gene assigned.
- NADPH + O2 + H+ + 2-Octaprenyl-3-methyl-6-methoxy-1,4-benzoquinone → H2O + NADP + 2-Octaprenyl-3-methyl-5-hydroxy-6-methoxy-1,4-benzoquinone in the cytosol. 2-Octaprenyl-3-methyl-6-methoxy-1,4-benzoquinone ,NADPH2:oxygen oxidoreductase (EC 1.14.13.-), encoded by FTT_1217c.
- Chorismate → Isochorismate in the cytosol. Chorismate hydroxymutase (EC 5.4.4.2, 5.4.99.6), no gene assigned.

Genes: FTT_1590c, FTT_0856c, FTT_1413, FTT_0884c, FTT_1165c, FTT_0857c, FTT_1217c, FTT_1298, FTT_0944